Glycolysis / Gluconeogenesis in Lactobacillus helveticus
Subsystem of Lactobacillus helveticus strain CAUH18 (Tjmoutinho/Lactobacillus), a genome-scale metabolic model of Lactobacillus helveticus. It holds 17 reactions and 23 genes.
The model file names no subsystems; reactions are grouped by the subsystem or pathway that their identifiers have in BiGG, VMH, KEGG or MetaCyc, so a group may be only a fragment of its pathway.

reaction | equation | compartment | EC | gene rule | PMID
rxn00247_c: ATP:oxaloacetate carboxy-lyase (transphosphorylating;phosphoenolpyruvate-forming) | ATP + Oxaloacetate => ADP + CO2 + Phosphoenolpyruvate | cytosol | 4.1.1.49 | 1587_._25_._peg_._1880 | -
rxn00519_c: ITP:oxaloacetate carboxy-lyase (adding ITP; phosphoenolpyruvate-forming) | Oxaloacetate + ITP <=> CO2 + Phosphoenolpyruvate + IDP | cytosol | 4.1.1.32 | 1587_._25_._peg_._1361 | -
rxn00148_c: ATP:pyruvate 2-O-phosphotransferase | ATP + Pyruvate <=> ADP + Phosphoenolpyruvate + H+ | cytosol | 2.7.1.40 | 1587_._25_._peg_._1338 | -
rxn00459_c: 2-phospho-D-glycerate hydro-lyase (phosphoenolpyruvate-forming) | 2-Phospho-D-glycerate <=> H2O + Phosphoenolpyruvate | cytosol | 4.2.1.11 | 1587_._25_._peg_._1422 or 1587_._25_._peg_._44 | -
rxn03482_c: Salicin 6-phosphate glucohydrolase | H2O + Salicin-6P => beta-D-Glucose 6-phosphate + Saligenin | cytosol | 3.2.1.86 | (1587_._25_._peg_._1427 or 1587_._25_._peg_._1432 or 1587_._25_._peg_._1442 or 1587_._25_._peg_._1595 or 1587_._25_._peg_._1596 or 1587_._25_._peg_._1597) or (1587_._25_._peg_._1427 or 1587_._25_._peg_._1432 or 1587_._25_._peg_._1442 or 1587_._25_._peg_._1595 or 1587_._25_._peg_._1596 or 1587_._25_._peg_._1597) | -
rxn02380_c: beta-D-Glucose 6-phosphate ketol-isomerase | beta-D-Glucose 6-phosphate <=> D-fructose-6-phosphate | cytosol | 5.3.1.9 | 1587_._25_._peg_._1571 | -
rxn01977_c: alpha-D-Glucose 6-phosphate ketol-isomerase | D-glucose-6-phosphate <=> beta-D-Glucose 6-phosphate | cytosol | 5.1.3.15, 5.3.1.9 | 1587_._25_._peg_._1571 | -
rxn00781_c: D-Glyceraldehyde-3-phosphate:NAD+ oxidoreductase(phosphorylating) | NAD + Phosphate + Glyceraldehyde3-phosphate <=> NADH + H+ + 1,3-Bisphospho-D-glycerate | cytosol | 1.2.1.12, 1.2.1.59 | 1587_._25_._peg_._1623 | -
rxn01100_c: ATP:3-phospho-D-glycerate 1-phosphotransferase | ATP + 3-Phosphoglycerate <=> ADP + 1,3-Bisphospho-D-glycerate | cytosol | 2.7.2.3 | 1587_._25_._peg_._1622 | -
rxn00305_c: GTP:oxaloacetate carboxy-lyase (adding GTP;phosphoenolpyruvate-forming) | Oxaloacetate + GTP => CO2 + GDP + Phosphoenolpyruvate | cytosol | 4.1.1.32 | 1587_._25_._peg_._1361 | -
rxn00499_c: (S)-Lactate:NAD+ oxidoreductase | NAD + L-Lactate <=> NADH + Pyruvate + H+ | cytosol | 1.1.1.27 | (1587_._25_._peg_._1397 or 1587_._25_._peg_._291 or 1587_._25_._peg_._673) or (1587_._25_._peg_._1397 or 1587_._25_._peg_._291 or 1587_._25_._peg_._673) | -
rxn00747_c: D-glyceraldehyde-3-phosphate aldose-ketose-isomerase | Glyceraldehyde3-phosphate <=> Glycerone-phosphate | cytosol | 5.3.1.1 | 1587_._25_._peg_._1621 | -
rxn03481_c: Arbutin 6-phosphate glucohydrolase | H2O + Arbutin-6P => Quinol + beta-D-Glucose 6-phosphate | cytosol | 3.2.1.86 | (1587_._25_._peg_._1427 or 1587_._25_._peg_._1432 or 1587_._25_._peg_._1442 or 1587_._25_._peg_._1595 or 1587_._25_._peg_._1596 or 1587_._25_._peg_._1597) or (1587_._25_._peg_._1427 or 1587_._25_._peg_._1432 or 1587_._25_._peg_._1442 or 1587_._25_._peg_._1595 or 1587_._25_._peg_._1596 or 1587_._25_._peg_._1597) | -
rxn01106_c: 2-Phospho-D-glycerate 2,3-phosphomutase | 2-Phospho-D-glycerate <=> 3-Phosphoglycerate | cytosol | 5.4.2.1, 5.4.2.11, 5.4.2.12 | 1587_._25_._peg_._212 or 1587_._25_._peg_._357 | -
rxn00543_c: Ethanol:NAD+ oxidoreductase | NAD + Ethanol <=> NADH + H+ + Acetaldehyde | cytosol | 1.1.1.1, 1.1.1.71 | 1587_._25_._peg_._1891 or 1587_._25_._peg_._1891 | -
rxn00704_c: alpha-D-Glucose 1-phosphate 1,6-phosphomutase | Glucose-1-phosphate <=> D-glucose-6-phosphate | cytosol | 5.4.2.2, 5.4.2.5 | 1587_._25_._peg_._2234 | -
rxn01171_c: D-glucose 1-epimerase | D-Glucose <=> beta-D-Glucose | cytosol | 5.1.3.3 | 1587_._25_._peg_._723 | -

Genes: 1587_._25_._peg_._1880, 1587_._25_._peg_._1361, 1587_._25_._peg_._1338, 1587_._25_._peg_._1427, 1587_._25_._peg_._1432, 1587_._25_._peg_._1442, 1587_._25_._peg_._1595, 1587_._25_._peg_._1596, 1587_._25_._peg_._1597, 1587_._25_._peg_._1623, 1587_._25_._peg_._1571, 1587_._25_._peg_._1397, 1587_._25_._peg_._291, 1587_._25_._peg_._673, 1587_._25_._peg_._1621, 1587_._25_._peg_._1622, 1587_._25_._peg_._212, 1587_._25_._peg_._357, 1587_._25_._peg_._1891, 1587_._25_._peg_._1422, 1587_._25_._peg_._44, 1587_._25_._peg_._2234, 1587_._25_._peg_._723